tRNA charging in an organism or community that the file does not name
Subsystem of B_wexlerae (DriesClose/Validation-PaRMMoSaHN), a genome-scale metabolic model of an organism or community that the file does not name. It holds 20 reactions and 22 genes.

reaction | equation | compartment | EC | gene rule | PMID
L-Tyrosine:tRNA(Tyr) ligase (AMP-forming) | ATP + L-Tyrosine + tRNA(Tyr) <=> PPi + H+ + AMP + L-Tyrosyl-tRNA(Tyr) | cytosol | 6.1.1.1 | KMAKEL_00195 | -
L-Alanine:tRNA(Ala) ligase (AMP-forming) | ATP + L-Alanine + tRNA(Ala) <=> PPi + H+ + AMP + L-Alanyl-tRNA | cytosol | 6.1.1.7 | KMAKEL_00190 | -
L-Arginine:tRNA(Arg) ligase (AMP-forming) | ATP + L-Arginine + tRNA(Arg) <=> PPi + H+ + AMP + L-Arginyl-tRNA | cytosol | 6.1.1.19 | KMAKEL_17365 | -
L-Asparagine:tRNA(Asn) ligase (AMP-forming) | ATP + L-Asparagine + tRNA(Asn) <=> PPi + H+ + AMP + Asn-tRNA(Asn) | cytosol | 6.1.1.22 | KMAKEL_01115 or KMAKEL_06455 | -
L-Cysteine:tRNA(Cys) ligase (AMP-forming) | ATP + L-Cysteine + tRNA(Cys) <=> PPi + H+ + AMP + L-Cysteinyl-tRNA(Cys) | cytosol | 6.1.1.16 | KMAKEL_02155 | -
L-Glutamine:tRNA(Gln) ligase (AMP-forming) | ATP + L-Glutamine + tRNA(Gln) <=> PPi + H+ + AMP + Gln-tRNA(Gln) | cytosol | 6.1.1.18 | KMAKEL_02130 | -
Glycine:tRNA(Gly) ligase (AMP-forming) | ATP + Glycine + tRNA(Gly) => PPi + H+ + AMP + Glycyl-tRNA(Gly) | cytosol | 6.1.1.14 | KMAKEL_01455 | -
L-Histidine:tRNA(His) ligase (AMP-forming) | ATP + L-Histidine + tRNA(His) <=> PPi + H+ + AMP + L-Histidyl-tRNA(His) | cytosol | 6.1.1.21 | KMAKEL_17305 | -
L-Isoleucine:tRNA(Ile) ligase (AMP-forming) | ATP + L-Isoleucine + tRNA(Ile) => PPi + H+ + AMP + L-Isoleucyl-tRNA(Ile) | cytosol | 6.1.1.5 | KMAKEL_07485 or KMAKEL_14465 | -
L-Leucine:tRNA(Leu) ligase (AMP-forming) | ATP + L-Leucine + tRNA(Leu) <=> PPi + H+ + AMP + L-Leucyl-tRNA | cytosol | 6.1.1.4 | KMAKEL_00275 | -
L-Methionine:tRNAMet ligase (AMP-forming) | ATP + L-Methionine + tRNA(Met) <=> PPi + H+ + AMP + L-Methionyl-tRNA | cytosol | 6.1.1.10 | KMAKEL_08900 | -
L-Phenylalanine:tRNA(Ala) ligase (AMP-forming) | ATP + L-Phenylalanine + tRNA(Phe) <=> PPi + H+ + AMP + L-Phenylalanyl-tRNA(Phe) | cytosol | 6.1.1.20 | KMAKEL_16205 and KMAKEL_16210 | -
L-Proline:tRNA(Pro) ligase (AMP-forming) | ATP + L-Proline + tRNA(Pro) <=> PPi + 2 H+ + AMP + L-Prolyl-tRNA(Pro) | cytosol | 6.1.1.15 | KMAKEL_03480 | -
L-Serine:tRNA(Ser) ligase (AMP-forming) | ATP + L-Serine + tRNA(Ser) <=> PPi + 2 H+ + AMP + L-Seryl-tRNA(Ser) | cytosol | 6.1.1.11 | KMAKEL_08095 | -
L-Threonine:tRNA(Thr) ligase (AMP-forming) | ATP + L-Threonine + tRNA(Thr) <=> PPi + 2 H+ + AMP + L-Threonyl-tRNA(Thr) | cytosol | 6.1.1.3 | KMAKEL_12550 | -
L-Tryptophan -tRNA(Trp) ligase (AMP-forming) | ATP + L-Tryptophan + tRNA(Trp) => PPi + H+ + AMP + L-Tryptophanyl-tRNA(Trp) | cytosol | 6.1.1.2 | KMAKEL_15865 | -
L-Valine:tRNAVal ligase (AMP-forming) | ATP + L-Valine + tRNA(Val) <=> PPi + H+ + AMP + L-Valyl-tRNA(Val) | cytosol | 6.1.1.9 | KMAKEL_00275 or KMAKEL_07485 or KMAKEL_14465 | -
L-Aspartate:tRNA(Asp) ligase (AMP-forming) | ATP + L-Aspartate + tRNA(Asp) <=> PPi + H+ + AMP + L-Aspartyl-tRNA(Asp) | cytosol | 6.1.1.23 | KMAKEL_01115 or KMAKEL_17310 | -
L-Glutamate:tRNA(Glu) ligase (AMP-forming) | ATP + L-Glutamate + tRNA-Glu => PPi + H+ + AMP + L-Glutamyl-tRNA-Glu | cytosol | 6.1.1.17 | KMAKEL_15505 | -
Lysyl-tRNA synthetase | ATP + L-Lysine + tRNA(Lys) <=> PPi + H+ + AMP + L-Lysine-tRNA (Lys) | cytosol | 6.1.1.6 | KMAKEL_07540 | -

Genes: KMAKEL_00195, KMAKEL_00190, KMAKEL_17365, KMAKEL_01115, KMAKEL_06455, KMAKEL_02155, KMAKEL_02130, KMAKEL_01455, KMAKEL_17305, KMAKEL_07485, KMAKEL_14465, KMAKEL_00275, KMAKEL_08900, KMAKEL_16205, KMAKEL_16210, KMAKEL_03480, KMAKEL_08095, KMAKEL_12550, KMAKEL_15865, KMAKEL_17310, KMAKEL_15505, KMAKEL_07540